Nucleotide salvage pathway in Thermus scotoductus K1 1
Subsystem of AGORA2 Thermus scotoductus K1 1, a genome-scale metabolic model of Thermus scotoductus K1 1, version 2.01. It holds 4 reactions and 6 genes.

- Adenine + 5-Phospho-alpha-D-ribose 1-diphosphate => AMP + Diphosphate in the cytosol. Adenine Phosphoribosyltransferase (EC 2.4.2.7, 2.4.2.8), encoded by AN926_RS08015 or AN926_RS08010.
- Guanine + 5-Phospho-alpha-D-ribose 1-diphosphate => GMP + Diphosphate in the cytosol. Guanine Phosphoribosyltransferase (EC 2.4.2.22, 2.4.2.7, 2.4.2.8), encoded by AN926_RS11105 or AN926_RS05070.
- Hypoxanthine + 5-Phospho-alpha-D-ribose 1-diphosphate => IMP + Diphosphate in the cytosol. Hypoxanthine Phosphoribosyltransferase (Hypoxanthine) (EC 2.4.2.8), encoded by AN926_RS11105.
- 5-Phospho-alpha-D-ribose 1-diphosphate + uracil => Diphosphate + UMP in the cytosol. uracil phosphoribosyltransferase (EC 2.4.2.9), encoded by (AN926_RS06590 or AN926_RS11520) and AN926_RS06590.

Genes: AN926_RS08015, AN926_RS08010, AN926_RS11105, AN926_RS05070, AN926_RS06590, AN926_RS11520